One subsystem of AGORA2 Escherichia coli O104 H4 str H112180282, a genome-scale metabolic model of Escherichia coli O104 H4 str H112180282, version 2.01: 3 reactions and 5 genes.

1. Se-Adenosylselenohomocysteine Hydrolase, EC 3.3.1.1
   H2O + Se-Adenosylselenohomocysteine → Adenosine + Selenohomocysteine  (cytosol)
   Genes: WP_001007142.1

2. Selenate Adenylyltransferase, EC 2.7.7.4
   ATP + H+ + selenate → Adenylylselenate + Diphosphate  (cytosol)
   Genes: WP_000184775.1

3. Selenophosphate Synthase, EC 2.7.9.3
   ATP + H2O + Selenide → AMP + phosphate + Selenophosphate  (cytosol)
   Genes: I1C_RS0112230 or (WP_000371928.1 or WP_001351355.1)

Subsystem: Selenoamino acid metabolism